Glycolysis / Gluconeogenesis in Zea mays (part 1 of 4)
Subsystem of v1 (niazchebuet/mazie_CH), a genome-scale metabolic model of Zea mays. It holds 70 reactions and 148 genes.
The model file names no subsystems; reactions are grouped by the subsystem or pathway that their identifiers have in BiGG, VMH, KEGG or MetaCyc, so a group may be only a fragment of its pathway.

- ATP + CoA + Acet -> Diphosphate + AMP + Acetyl-CoA in the  Bundle sheath plastid. Acetate CoA ligase (AMP-forming), encoded by LOC100281089 [GRMZM2G152417] or LOC100285971 [GRMZM2G472376] or LOC100281089 [GRMZM2G152417] or LOC100279194 [GRMZM2G162663] or LOC100281089 [GRMZM2G152417] or LOC103646525 [GRMZM2G157269] or LOC100281089 [GRMZM2G152417] or LOC100191849 [GRMZM2G013783] or LOC100281089 [GRMZM2G152417] or LOC100194266 [GRMZM2G062357] or LOC100285971 [GRMZM2G472376] or LOC100279194 [GRMZM2G162663] or LOC100285971 [GRMZM2G472376] or LOC103646525 [GRMZM2G157269] or LOC100285971 [GRMZM2G472376] or LOC100191849 [GRMZM2G013783] or LOC100285971 [GRMZM2G472376] or LOC100194266 [GRMZM2G062357] or LOC100279194 [GRMZM2G162663] or LOC103646525 [GRMZM2G157269] or LOC100279194 [GRMZM2G162663] or LOC100191849 [GRMZM2G013783] or LOC100279194 [GRMZM2G162663] or LOC100194266 [GRMZM2G062357] or LOC103646525 [GRMZM2G157269] or LOC100191849 [GRMZM2G013783] or LOC103646525 [GRMZM2G157269] or LOC100194266 [GRMZM2G062357] or LOC100191849 [GRMZM2G013783] or LOC100194266 [GRMZM2G062357].
- Acetyl-CoA + Enzyme N6-(Dihydrolipoyl)Lysine <-> CoA + [Dihydrolipoyllysine-Residue Acetyltransferase] S-Acetyldihydrolipoyllysine in the  Bundle sheath plastid. acetyl-CoA enzyme N6-(dihydrolipoyl)lysine S-acetyltransferase, encoded by LOC100274483 [GRMZM2G036534] or LOC100192900 [GRMZM2G165176].
- ATP + CoA + Acet -> AMP + Diphosphate + Acetyl-CoA in the  Bundle Sheath Peroxisome. Acetate CoA ligase (AMP-forming), encoded by LOC100281089 [GRMZM2G152417] or LOC100285971 [GRMZM2G472376] or LOC100281089 [GRMZM2G152417] or LOC100279194 [GRMZM2G162663] or LOC100281089 [GRMZM2G152417] or LOC103646525 [GRMZM2G157269] or LOC100281089 [GRMZM2G152417] or LOC100191849 [GRMZM2G013783] or LOC100281089 [GRMZM2G152417] or LOC100194266 [GRMZM2G062357] or LOC100285971 [GRMZM2G472376] or LOC100279194 [GRMZM2G162663] or LOC100285971 [GRMZM2G472376] or LOC103646525 [GRMZM2G157269] or LOC100285971 [GRMZM2G472376] or LOC100191849 [GRMZM2G013783] or LOC100285971 [GRMZM2G472376] or LOC100194266 [GRMZM2G062357] or LOC100279194 [GRMZM2G162663] or LOC103646525 [GRMZM2G157269] or LOC100279194 [GRMZM2G162663] or LOC100191849 [GRMZM2G013783] or LOC100279194 [GRMZM2G162663] or LOC100194266 [GRMZM2G062357] or LOC103646525 [GRMZM2G157269] or LOC100191849 [GRMZM2G013783] or LOC103646525 [GRMZM2G157269] or LOC100194266 [GRMZM2G062357] or LOC100191849 [GRMZM2G013783] or LOC100194266 [GRMZM2G062357].
- CoA + ATP + Acet -> Acetyl-CoA + Diphosphate + AMP in the  Mesophyll plastid. Acetate CoA ligase (AMP-forming), encoded by LOC100281089 [GRMZM2G152417] or LOC100285971 [GRMZM2G472376] or LOC100281089 [GRMZM2G152417] or LOC100279194 [GRMZM2G162663] or LOC100281089 [GRMZM2G152417] or LOC103646525 [GRMZM2G157269] or LOC100281089 [GRMZM2G152417] or LOC100191849 [GRMZM2G013783] or LOC100281089 [GRMZM2G152417] or LOC100194266 [GRMZM2G062357] or LOC100285971 [GRMZM2G472376] or LOC100279194 [GRMZM2G162663] or LOC100285971 [GRMZM2G472376] or LOC103646525 [GRMZM2G157269] or LOC100285971 [GRMZM2G472376] or LOC100191849 [GRMZM2G013783] or LOC100285971 [GRMZM2G472376] or LOC100194266 [GRMZM2G062357] or LOC100279194 [GRMZM2G162663] or LOC103646525 [GRMZM2G157269] or LOC100279194 [GRMZM2G162663] or LOC100191849 [GRMZM2G013783] or LOC100279194 [GRMZM2G162663] or LOC100194266 [GRMZM2G062357] or LOC103646525 [GRMZM2G157269] or LOC100191849 [GRMZM2G013783] or LOC103646525 [GRMZM2G157269] or LOC100194266 [GRMZM2G062357] or LOC100191849 [GRMZM2G013783] or LOC100194266 [GRMZM2G062357].
- Acetyl-CoA + Enzyme N6-(Dihydrolipoyl)Lysine <-> CoA + [Dihydrolipoyllysine-Residue Acetyltransferase] S-Acetyldihydrolipoyllysine in the  Mesophyll plastid. acetyl-CoA enzyme N6-(dihydrolipoyl)lysine S-acetyltransferase, encoded by LOC100274483 [GRMZM2G036534] or LOC100192900 [GRMZM2G165176].
- ATP + Oxalacetic_Acid -> ADP + CO2 + Phospho-Enol-Pyruvate in the  Mesophyll cytosol. ATP oxaloacetate carboxy-lyase (transphosphorylating phosphoenolpyruvate-forming), encoded by GRMZM2G013900 or LOC103642005 [GRMZM2G128074] or LOC100279748 [GRMZM5G870932] or LOC103642005 [GRMZM2G128074] or LOC103635217 [GRMZM2G384871] or LOC103642005 [GRMZM2G128074] or LOC103655896 [GRMZM2G073219] or LOC103642005 [GRMZM2G128074] or LOC103656025 [GRMZM2G580389] or LOC103642005 [GRMZM2G128074] or GRMZM2G051958 or LOC103642005 [GRMZM2G128074] or LOC103640078 [GRMZM2G408875] or LOC103642005 [GRMZM2G128074] or LOC541622 [GRMZM2G001696] or LOC100279748 [GRMZM5G870932] or LOC103635217 [GRMZM2G384871] or LOC100279748 [GRMZM5G870932] or LOC103655896 [GRMZM2G073219] or LOC100279748 [GRMZM5G870932] or LOC103656025 [GRMZM2G580389] or LOC100279748 [GRMZM5G870932] or GRMZM2G051958 or LOC100279748 [GRMZM5G870932] or LOC103640078 [GRMZM2G408875] or LOC100279748 [GRMZM5G870932] or LOC541622 [GRMZM2G001696] or LOC103635217 [GRMZM2G384871] or LOC103655896 [GRMZM2G073219] or LOC103635217 [GRMZM2G384871] or LOC103656025 [GRMZM2G580389] or LOC103635217 [GRMZM2G384871] or GRMZM2G051958 or LOC103635217 [GRMZM2G384871] or LOC103640078 [GRMZM2G408875] or LOC103635217 [GRMZM2G384871] or LOC541622 [GRMZM2G001696] or LOC103655896 [GRMZM2G073219] or LOC103656025 [GRMZM2G580389] or LOC103655896 [GRMZM2G073219] or GRMZM2G051958 or LOC103655896 [GRMZM2G073219] or LOC103640078 [GRMZM2G408875] or LOC103655896 [GRMZM2G073219] or LOC541622 [GRMZM2G001696] or LOC103656025 [GRMZM2G580389] or GRMZM2G051958 or LOC103656025 [GRMZM2G580389] or LOC103640078 [GRMZM2G408875] or LOC103656025 [GRMZM2G580389] or LOC541622 [GRMZM2G001696] or GRMZM2G051958 or LOC103640078 [GRMZM2G408875] or GRMZM2G051958 or LOC541622 [GRMZM2G001696] or LOC103640078 [GRMZM2G408875] or LOC541622 [GRMZM2G001696].
- ADP + Phospho-Enol-Pyruvate -> ATP + Pyruvate in the  Mesophyll cytosol. ATP pyruvate 2-O-phosphotransferase, encoded by LOC606466 [GRMZM2G152686] or LOC542177 [GRMZM2G003883] or LOC100282820 [GRMZM2G004534] or LOC100283899 [GRMZM2G008714] or LOC100283452 [GRMZM2G150098] or LOC100282820 [umc2053] or pyk3 or LOC100193244 [GRMZM2G066290] or LOC100191365 [GRMZM2G124593] or LOC100191614 [GRMZM2G119175] or GRMZM2G309363 or LOC100273990 [GRMZM2G033526] or LOC100272951 [GRMZM2G177947] or LOC103644177 [GRMZM2G078200].
- Pyruvate + H+ + NADH -> NAD + (S)-Lactate in the  Mesophyll cytosol. (S)-Lactate NAD+ oxidoreductase, encoded by LOC100193279 [GRMZM2G173192].
- 2-Pg <-> H2O + Phospho-Enol-Pyruvate in the  Mesophyll cytosol. 2-phospho-D-glycerate hydro-lyase (phosphoenolpyruvate-forming), encoded by LOC542316 [GRMZM2G048371].
- 2-Pg <-> H2O + Phospho-Enol-Pyruvate in the  Bundle sheath cytosol. 2-phospho-D-glycerate hydro-lyase (phosphoenolpyruvate-forming), encoded by LOC542316 [GRMZM2G048371].
- ADP + Phospho-Enol-Pyruvate -> ATP + Pyruvate in the  Bundle sheath cytosol. ATP pyruvate 2-O-phosphotransferase, encoded by LOC606466 [GRMZM2G152686] or LOC542177 [GRMZM2G003883] or LOC100282820 [GRMZM2G004534] or LOC100283899 [GRMZM2G008714] or LOC100283452 [GRMZM2G150098] or LOC100282820 [umc2053] or pyk3 or LOC100193244 [GRMZM2G066290] or LOC100191365 [GRMZM2G124593] or LOC100191614 [GRMZM2G119175] or GRMZM2G309363 or LOC100273990 [GRMZM2G033526] or LOC100272951 [GRMZM2G177947] or LOC103644177 [GRMZM2G078200].
- Pyruvate + H+ + NADH -> NAD + (S)-Lactate in the  Bundle sheath cytosol. (S)-Lactate NAD+ oxidoreductase, encoded by LOC100193279 [GRMZM2G173192].
- 2-Pg <-> H2O + Phospho-Enol-Pyruvate in the  Bundle sheath plastid. 2-phospho-D-glycerate hydro-lyase (phosphoenolpyruvate-forming), encoded by LOC542316 [GRMZM2G048371].
- ADP + Phospho-Enol-Pyruvate -> ATP + Pyruvate in the  Bundle sheath plastid. ATP pyruvate 2-O-phosphotransferase, encoded by LOC606466 [GRMZM2G152686] or LOC542177 [GRMZM2G003883] or LOC100282820 [GRMZM2G004534] or LOC100283899 [GRMZM2G008714] or LOC100283452 [GRMZM2G150098] or LOC100282820 [umc2053] or pyk3 or LOC100193244 [GRMZM2G066290] or LOC100191365 [GRMZM2G124593] or LOC100191614 [GRMZM2G119175] or GRMZM2G309363 or LOC100273990 [GRMZM2G033526] or LOC100272951 [GRMZM2G177947] or LOC103644177 [GRMZM2G078200].
- Pyruvate + Thiamin Diphosphate -> CO2 + 2-(Alpha-Hydroxyethyl)Thiamine Diphosphate in the  Bundle sheath plastid. pyruvate thiamin diphosphate acetaldehydetransferase (decarboxylating), encoded by LOC100272834 [GRMZM2G033894] or LOC732791 [GRMZM2G361693] or LOC100272834 [GRMZM2G033894] or LOC100282233 [GRMZM2G127546] or LOC100272834 [GRMZM2G033894] or LOC100284103 [GRMZM2G088565] or LOC100272834 [GRMZM2G033894] or LOC542483 [GRMZM2G097226] or LOC100272834 [GRMZM2G033894] or AC197705.4_FG001 or LOC100272834 [GRMZM2G033894] or LOC103634444 [GRMZM2G434792] or LOC732791 [GRMZM2G361693] or LOC100282233 [GRMZM2G127546] or LOC732791 [GRMZM2G361693] or LOC100284103 [GRMZM2G088565] or LOC732791 [GRMZM2G361693] or LOC542483 [GRMZM2G097226] or LOC732791 [GRMZM2G361693] or AC197705.4_FG001 or LOC732791 [GRMZM2G361693] or LOC103634444 [GRMZM2G434792] or LOC100282233 [GRMZM2G127546] or LOC100284103 [GRMZM2G088565] or LOC100282233 [GRMZM2G127546] or LOC542483 [GRMZM2G097226] or LOC100282233 [GRMZM2G127546] or AC197705.4_FG001 or LOC100282233 [GRMZM2G127546] or LOC103634444 [GRMZM2G434792] or LOC100284103 [GRMZM2G088565] or LOC542483 [GRMZM2G097226] or LOC100284103 [GRMZM2G088565] or AC197705.4_FG001 or LOC100284103 [GRMZM2G088565] or LOC103634444 [GRMZM2G434792] or LOC542483 [GRMZM2G097226] or AC197705.4_FG001 or LOC542483 [GRMZM2G097226] or LOC103634444 [GRMZM2G434792] or AC197705.4_FG001 or LOC103634444 [GRMZM2G434792].
- 2-(Alpha-Hydroxyethyl)Thiamine Diphosphate + Enzyme N6-(Lipoyl)Lysine -> Thiamin Diphosphate + [Dihydrolipoyllysine-Residue Acetyltransferase] S-Acetyldihydrolipoyllysine in the  Bundle sheath plastid. 2-(alpha-Hydroxyethyl)thiamine diphosphate:lipoamide, encoded by LOC100272834 [GRMZM2G033894] or LOC732791 [GRMZM2G361693] or LOC100272834 [GRMZM2G033894] or LOC100282233 [GRMZM2G127546] or LOC100272834 [GRMZM2G033894] or LOC100284103 [GRMZM2G088565] or LOC732791 [GRMZM2G361693] or LOC100282233 [GRMZM2G127546] or LOC732791 [GRMZM2G361693] or LOC100284103 [GRMZM2G088565] or LOC100282233 [GRMZM2G127546] or LOC100284103 [GRMZM2G088565].
- 2-Pg <-> H2O + Phospho-Enol-Pyruvate in the  Mesophyll plastid. 2-phospho-D-glycerate hydro-lyase (phosphoenolpyruvate-forming), encoded by LOC542316 [GRMZM2G048371].
- ADP + Phospho-Enol-Pyruvate -> ATP + Pyruvate in the  Mesophyll plastid. ATP pyruvate 2-O-phosphotransferase, encoded by LOC606466 [GRMZM2G152686] or LOC542177 [GRMZM2G003883] or LOC100282820 [GRMZM2G004534] or LOC100283899 [GRMZM2G008714] or LOC100283452 [GRMZM2G150098] or LOC100282820 [umc2053] or pyk3 or LOC100193244 [GRMZM2G066290] or LOC100191365 [GRMZM2G124593] or LOC100191614 [GRMZM2G119175] or GRMZM2G309363 or LOC100273990 [GRMZM2G033526] or LOC100272951 [GRMZM2G177947] or LOC103644177 [GRMZM2G078200].
- Pyruvate + Thiamin Diphosphate -> CO2 + 2-(Alpha-Hydroxyethyl)Thiamine Diphosphate in the  Mesophyll plastid. pyruvate thiamin diphosphate acetaldehydetransferase (decarboxylating), encoded by LOC100272834 [GRMZM2G033894] or LOC732791 [GRMZM2G361693] or LOC100272834 [GRMZM2G033894] or LOC100282233 [GRMZM2G127546] or LOC100272834 [GRMZM2G033894] or LOC100284103 [GRMZM2G088565] or LOC100272834 [GRMZM2G033894] or LOC542483 [GRMZM2G097226] or LOC100272834 [GRMZM2G033894] or AC197705.4_FG001 or LOC100272834 [GRMZM2G033894] or LOC103634444 [GRMZM2G434792] or LOC732791 [GRMZM2G361693] or LOC100282233 [GRMZM2G127546] or LOC732791 [GRMZM2G361693] or LOC100284103 [GRMZM2G088565] or LOC732791 [GRMZM2G361693] or LOC542483 [GRMZM2G097226] or LOC732791 [GRMZM2G361693] or AC197705.4_FG001 or LOC732791 [GRMZM2G361693] or LOC103634444 [GRMZM2G434792] or LOC100282233 [GRMZM2G127546] or LOC100284103 [GRMZM2G088565] or LOC100282233 [GRMZM2G127546] or LOC542483 [GRMZM2G097226] or LOC100282233 [GRMZM2G127546] or AC197705.4_FG001 or LOC100282233 [GRMZM2G127546] or LOC103634444 [GRMZM2G434792] or LOC100284103 [GRMZM2G088565] or LOC542483 [GRMZM2G097226] or LOC100284103 [GRMZM2G088565] or AC197705.4_FG001 or LOC100284103 [GRMZM2G088565] or LOC103634444 [GRMZM2G434792] or LOC542483 [GRMZM2G097226] or AC197705.4_FG001 or LOC542483 [GRMZM2G097226] or LOC103634444 [GRMZM2G434792] or AC197705.4_FG001 or LOC103634444 [GRMZM2G434792].
- 2-(Alpha-Hydroxyethyl)Thiamine Diphosphate + Enzyme N6-(Lipoyl)Lysine -> Thiamin Diphosphate + [Dihydrolipoyllysine-Residue Acetyltransferase] S-Acetyldihydrolipoyllysine in the  Mesophyll plastid. 2-(alpha-Hydroxyethyl)thiamine diphosphate:lipoamide, encoded by LOC100272834 [GRMZM2G033894] or LOC732791 [GRMZM2G361693] or LOC100272834 [GRMZM2G033894] or LOC100282233 [GRMZM2G127546] or LOC100272834 [GRMZM2G033894] or LOC100284103 [GRMZM2G088565] or LOC732791 [GRMZM2G361693] or LOC100282233 [GRMZM2G127546] or LOC732791 [GRMZM2G361693] or LOC100284103 [GRMZM2G088565] or LOC100282233 [GRMZM2G127546] or LOC100284103 [GRMZM2G088565].
- H+ + NADH + Pyruvate -> NAD + (S)-Lactate in the  Bundle sheath mitochondria. (S)-Lactate NAD+ oxidoreductase, encoded by LOC100193279 [GRMZM2G173192].
- H+ + NADH + Pyruvate -> NAD + (S)-Lactate in the  Bundle Sheath Peroxisome. (S)-Lactate NAD+ oxidoreductase, encoded by LOC100193279 [GRMZM2G173192].
- H+ + NADH + Pyruvate -> NAD + (S)-Lactate in the  Mesophyll mitochondria. (S)-Lactate NAD+ oxidoreductase, encoded by LOC100193279 [GRMZM2G173192].
- H2O + NAD + Acetald -> H+ + NADH + Acet in the  Bundle sheath mitochondria. Acetaldehyde NAD+ oxidoreductase, encoded by rf2 or LOC542567 [aldh2].
- H2O + NAD + Acetald -> H+ + NADH + Acet in the  Mesophyll mitochondria. Acetaldehyde NAD+ oxidoreductase, encoded by rf2 or LOC542567 [aldh2].
- H+ + NADH + Acetald -> NAD + Ethanol in the  Bundle sheath cytosol. ethanol NAD+ oxidoreductase, encoded by LOC100194367 [GRMZM2G070279] or LOC100284821 [GRMZM2G002304] or LOC100194367 [GRMZM2G070279] or GRMZM2G344911 or LOC100194367 [GRMZM2G070279] or GRMZM2G445384 or LOC100194367 [GRMZM2G070279] or LOC100284583 [GRMZM2G018251] or LOC100194367 [GRMZM2G070279] or GRMZM2G316789 or LOC100194367 [GRMZM2G070279] or LOC103653744 [GRMZM2G374313] or LOC100194367 [GRMZM2G070279] or LOC100281855 [GRMZM2G097981] or LOC100194367 [GRMZM2G070279] or LOC103655008 [GRMZM2G000586] or LOC100194367 [GRMZM2G070279] or LOC103650303 [GRMZM2G403313] or LOC100194367 [GRMZM2G070279] or LOC100273624 [GRMZM2G152258] or LOC100194367 [GRMZM2G070279] or GRMZM2G358051 or LOC100194367 [GRMZM2G070279] or LOC100383092 [GRMZM2G135277] or LOC100194367 [GRMZM2G070279] or GRMZM2G118183 or LOC100194367 [GRMZM2G070279] or GRMZM2G416110 or LOC100194367 [GRMZM2G070279] or LOC100273168 [GRMZM2G099696] or LOC100194367 [GRMZM2G070279] or LOC100272980 [GRMZM5G853065] or LOC100194367 [GRMZM2G070279] or LOC100272980 [GRMZM2G141256] or LOC100194367 [GRMZM2G070279] or LOC100384630 [GRMZM2G053958] or LOC100194367 [GRMZM2G070279] or LOC100274506 [GRMZM2G043602] or LOC100194367 [GRMZM2G070279] or LOC103646607 [GRMZM2G351023] or LOC100284821 [GRMZM2G002304] or GRMZM2G344911 or LOC100284821 [GRMZM2G002304] or GRMZM2G445384 or LOC100284821 [GRMZM2G002304] or LOC100284583 [GRMZM2G018251] or LOC100284821 [GRMZM2G002304] or GRMZM2G316789 or LOC100284821 [GRMZM2G002304] or LOC103653744 [GRMZM2G374313] or LOC100284821 [GRMZM2G002304] or LOC100281855 [GRMZM2G097981] or LOC100284821 [GRMZM2G002304] or LOC103655008 [GRMZM2G000586] or LOC100284821 [GRMZM2G002304] or LOC103650303 [GRMZM2G403313] or LOC100284821 [GRMZM2G002304] or LOC100273624 [GRMZM2G152258] or LOC100284821 [GRMZM2G002304] or GRMZM2G358051 or LOC100284821 [GRMZM2G002304] or LOC100383092 [GRMZM2G135277] or LOC100284821 [GRMZM2G002304] or GRMZM2G118183 or LOC100284821 [GRMZM2G002304] or GRMZM2G416110 or LOC100284821 [GRMZM2G002304] or LOC100273168 [GRMZM2G099696] or LOC100284821 [GRMZM2G002304] or LOC100272980 [GRMZM5G853065] or LOC100284821 [GRMZM2G002304] or LOC100272980 [GRMZM2G141256] or LOC100284821 [GRMZM2G002304] or LOC100384630 [GRMZM2G053958] or LOC100284821 [GRMZM2G002304] or LOC100274506 [GRMZM2G043602] or LOC100284821 [GRMZM2G002304] or LOC103646607 [GRMZM2G351023] or GRMZM2G344911 or GRMZM2G445384 or GRMZM2G344911 or LOC100284583 [GRMZM2G018251] or GRMZM2G344911 or GRMZM2G316789 or GRMZM2G344911 or LOC103653744 [GRMZM2G374313] or GRMZM2G344911 or LOC100281855 [GRMZM2G097981] or GRMZM2G344911 or LOC103655008 [GRMZM2G000586] or GRMZM2G344911 or LOC103650303 [GRMZM2G403313] or GRMZM2G344911 or LOC100273624 [GRMZM2G152258] or GRMZM2G344911 or GRMZM2G358051 or GRMZM2G344911 or LOC100383092 [GRMZM2G135277] or GRMZM2G344911 or GRMZM2G118183 or GRMZM2G344911 or GRMZM2G416110 or GRMZM2G344911 or LOC100273168 [GRMZM2G099696] or GRMZM2G344911 or LOC100272980 [GRMZM5G853065] or GRMZM2G344911 or LOC100272980 [GRMZM2G141256] or GRMZM2G344911 or LOC100384630 [GRMZM2G053958] or GRMZM2G344911 or LOC100274506 [GRMZM2G043602] or GRMZM2G344911 or LOC103646607 [GRMZM2G351023] or GRMZM2G445384 or LOC100284583 [GRMZM2G018251] or GRMZM2G445384 or GRMZM2G316789 or GRMZM2G445384 or LOC103653744 [GRMZM2G374313] or GRMZM2G445384 or LOC100281855 [GRMZM2G097981] or GRMZM2G445384 or LOC103655008 [GRMZM2G000586] or GRMZM2G445384 or LOC103650303 [GRMZM2G403313] or GRMZM2G445384 or LOC100273624 [GRMZM2G152258] or GRMZM2G445384 or GRMZM2G358051 or GRMZM2G445384 or LOC100383092 [GRMZM2G135277] or GRMZM2G445384 or GRMZM2G118183 or GRMZM2G445384 or GRMZM2G416110 or GRMZM2G445384 or LOC100273168 [GRMZM2G099696] or GRMZM2G445384 or LOC100272980 [GRMZM5G853065] or GRMZM2G445384 or LOC100272980 [GRMZM2G141256] or GRMZM2G445384 or LOC100384630 [GRMZM2G053958] or GRMZM2G445384 or LOC100274506 [GRMZM2G043602] or GRMZM2G445384 or LOC103646607 [GRMZM2G351023] or LOC100284583 [GRMZM2G018251] or GRMZM2G316789 or LOC100284583 [GRMZM2G018251] or LOC103653744 [GRMZM2G374313] or LOC100284583 [GRMZM2G018251] or LOC100281855 [GRMZM2G097981] or LOC100284583 [GRMZM2G018251] or LOC103655008 [GRMZM2G000586] or LOC100284583 [GRMZM2G018251] or LOC103650303 [GRMZM2G403313] or LOC100284583 [GRMZM2G018251] or LOC100273624 [GRMZM2G152258] or LOC100284583 [GRMZM2G018251] or GRMZM2G358051 or LOC100284583 [GRMZM2G018251] or LOC100383092 [GRMZM2G135277] or LOC100284583 [GRMZM2G018251] or GRMZM2G118183 or LOC100284583 [GRMZM2G018251] or GRMZM2G416110 or LOC100284583 [GRMZM2G018251] or LOC100273168 [GRMZM2G099696] or LOC100284583 [GRMZM2G018251] or LOC100272980 [GRMZM5G853065] or LOC100284583 [GRMZM2G018251] or LOC100272980 [GRMZM2G141256] or LOC100284583 [GRMZM2G018251] or LOC100384630 [GRMZM2G053958] or LOC100284583 [GRMZM2G018251] or LOC100274506 [GRMZM2G043602] or LOC100284583 [GRMZM2G018251] or LOC103646607 [GRMZM2G351023] or GRMZM2G316789 or LOC103653744 [GRMZM2G374313] or GRMZM2G316789 or LOC100281855 [GRMZM2G097981] or GRMZM2G316789 or LOC103655008 [GRMZM2G000586] or GRMZM2G316789 or LOC103650303 [GRMZM2G403313] or GRMZM2G316789 or LOC100273624 [GRMZM2G152258] or GRMZM2G316789 or GRMZM2G358051 or GRMZM2G316789 or LOC100383092 [GRMZM2G135277] or GRMZM2G316789 or GRMZM2G118183 or GRMZM2G316789 or GRMZM2G416110 or GRMZM2G316789 or LOC100273168 [GRMZM2G099696] or GRMZM2G316789 or LOC100272980 [GRMZM5G853065] or GRMZM2G316789 or LOC100272980 [GRMZM2G141256] or GRMZM2G316789 or LOC100384630 [GRMZM2G053958] or GRMZM2G316789 or LOC100274506 [GRMZM2G043602] or GRMZM2G316789 or LOC103646607 [GRMZM2G351023] or LOC103653744 [GRMZM2G374313] or LOC100281855 [GRMZM2G097981] or LOC103653744 [GRMZM2G374313] or LOC103655008 [GRMZM2G000586] or LOC103653744 [GRMZM2G374313] or LOC103650303 [GRMZM2G403313] or LOC103653744 [GRMZM2G374313] or LOC100273624 [GRMZM2G152258] or LOC103653744 [GRMZM2G374313] or GRMZM2G358051 or LOC103653744 [GRMZM2G374313] or LOC100383092 [GRMZM2G135277] or LOC103653744 [GRMZM2G374313] or GRMZM2G118183 or LOC103653744 [GRMZM2G374313] or GRMZM2G416110 or LOC103653744 [GRMZM2G374313] or LOC100273168 [GRMZM2G099696] or LOC103653744 [GRMZM2G374313] or LOC100272980 [GRMZM5G853065] or LOC103653744 [GRMZM2G374313] or LOC100272980 [GRMZM2G141256] or LOC103653744 [GRMZM2G374313] or LOC100384630 [GRMZM2G053958] or LOC103653744 [GRMZM2G374313] or LOC100274506 [GRMZM2G043602] or LOC103653744 [GRMZM2G374313] or LOC103646607 [GRMZM2G351023] or LOC100281855 [GRMZM2G097981] or LOC103655008 [GRMZM2G000586] or LOC100281855 [GRMZM2G097981] or LOC103650303 [GRMZM2G403313] or LOC100281855 [GRMZM2G097981] or LOC100273624 [GRMZM2G152258] or LOC100281855 [GRMZM2G097981] or GRMZM2G358051 or LOC100281855 [GRMZM2G097981] or LOC100383092 [GRMZM2G135277] or LOC100281855 [GRMZM2G097981] or GRMZM2G118183 or LOC100281855 [GRMZM2G097981] or GRMZM2G416110 or LOC100281855 [GRMZM2G097981] or LOC100273168 [GRMZM2G099696] or LOC100281855 [GRMZM2G097981] or LOC100272980 [GRMZM5G853065] or LOC100281855 [GRMZM2G097981] or LOC100272980 [GRMZM2G141256] or LOC100281855 [GRMZM2G097981] or LOC100384630 [GRMZM2G053958] or LOC100281855 [GRMZM2G097981] or LOC100274506 [GRMZM2G043602] or LOC100281855 [GRMZM2G097981] or LOC103646607 [GRMZM2G351023] or LOC103655008 [GRMZM2G000586] or LOC103650303 [GRMZM2G403313] or LOC103655008 [GRMZM2G000586] or LOC100273624 [GRMZM2G152258] or LOC103655008 [GRMZM2G000586] or GRMZM2G358051 or LOC103655008 [GRMZM2G000586] or LOC100383092 [GRMZM2G135277] or LOC103655008 [GRMZM2G000586] or GRMZM2G118183 or LOC103655008 [GRMZM2G000586] or GRMZM2G416110 or LOC103655008 [GRMZM2G000586] or LOC100273168 [GRMZM2G099696] or LOC103655008 [GRMZM2G000586] or LOC100272980 [GRMZM5G853065] or LOC103655008 [GRMZM2G000586] or LOC100272980 [GRMZM2G141256] or LOC103655008 [GRMZM2G000586] or LOC100384630 [GRMZM2G053958] or LOC103655008 [GRMZM2G000586] or LOC100274506 [GRMZM2G043602] or LOC103655008 [GRMZM2G000586] or LOC103646607 [GRMZM2G351023] or LOC103650303 [GRMZM2G403313] or LOC100273624 [GRMZM2G152258] or LOC103650303 [GRMZM2G403313] or GRMZM2G358051 or LOC103650303 [GRMZM2G403313] or LOC100383092 [GRMZM2G135277] or LOC103650303 [GRMZM2G403313] or GRMZM2G118183 or LOC103650303 [GRMZM2G403313] or GRMZM2G416110 or LOC103650303 [GRMZM2G403313] or LOC100273168 [GRMZM2G099696] or LOC103650303 [GRMZM2G403313] or LOC100272980 [GRMZM5G853065] or LOC103650303 [GRMZM2G403313] or LOC100272980 [GRMZM2G141256] or LOC103650303 [GRMZM2G403313] or LOC100384630 [GRMZM2G053958] or LOC103650303 [GRMZM2G403313] or LOC100274506 [GRMZM2G043602] or LOC103650303 [GRMZM2G403313] or LOC103646607 [GRMZM2G351023] or LOC100273624 [GRMZM2G152258] or GRMZM2G358051 or LOC100273624 [GRMZM2G152258] or LOC100383092 [GRMZM2G135277] or LOC100273624 [GRMZM2G152258] or GRMZM2G118183 or LOC100273624 [GRMZM2G152258] or GRMZM2G416110 or LOC100273624 [GRMZM2G152258] or LOC100273168 [GRMZM2G099696] or LOC100273624 [GRMZM2G152258] or LOC100272980 [GRMZM5G853065] or LOC100273624 [GRMZM2G152258] or LOC100272980 [GRMZM2G141256] or LOC100273624 [GRMZM2G152258] or LOC100384630 [GRMZM2G053958] or LOC100273624 [GRMZM2G152258] or LOC100274506 [GRMZM2G043602] or LOC100273624 [GRMZM2G152258] or LOC103646607 [GRMZM2G351023] or GRMZM2G358051 or LOC100383092 [GRMZM2G135277] or GRMZM2G358051 or GRMZM2G118183 or GRMZM2G358051 or GRMZM2G416110 or GRMZM2G358051 or LOC100273168 [GRMZM2G099696] or GRMZM2G358051 or LOC100272980 [GRMZM5G853065] or GRMZM2G358051 or LOC100272980 [GRMZM2G141256] or GRMZM2G358051 or LOC100384630 [GRMZM2G053958] or GRMZM2G358051 or LOC100274506 [GRMZM2G043602] or GRMZM2G358051 or LOC103646607 [GRMZM2G351023] or LOC100383092 [GRMZM2G135277] or GRMZM2G118183 or LOC100383092 [GRMZM2G135277] or GRMZM2G416110 or LOC100383092 [GRMZM2G135277] or LOC100273168 [GRMZM2G099696] or LOC100383092 [GRMZM2G135277] or LOC100272980 [GRMZM5G853065] or LOC100383092 [GRMZM2G135277] or LOC100272980 [GRMZM2G141256] or LOC100383092 [GRMZM2G135277] or LOC100384630 [GRMZM2G053958] or LOC100383092 [GRMZM2G135277] or LOC100274506 [GRMZM2G043602] or LOC100383092 [GRMZM2G135277] or LOC103646607 [GRMZM2G351023] or GRMZM2G118183 or GRMZM2G416110 or GRMZM2G118183 or LOC100273168 [GRMZM2G099696] or GRMZM2G118183 or LOC100272980 [GRMZM5G853065] or GRMZM2G118183 or LOC100272980 [GRMZM2G141256] or GRMZM2G118183 or LOC100384630 [GRMZM2G053958] or GRMZM2G118183 or LOC100274506 [GRMZM2G043602] or GRMZM2G118183 or LOC103646607 [GRMZM2G351023] or GRMZM2G416110 or LOC100273168 [GRMZM2G099696] or GRMZM2G416110 or LOC100272980 [GRMZM5G853065] or GRMZM2G416110 or LOC100272980 [GRMZM2G141256] or GRMZM2G416110 or LOC100384630 [GRMZM2G053958] or GRMZM2G416110 or LOC100274506 [GRMZM2G043602] or GRMZM2G416110 or LOC103646607 [GRMZM2G351023] or LOC100273168 [GRMZM2G099696] or LOC100272980 [GRMZM5G853065] or LOC100273168 [GRMZM2G099696] or LOC100272980 [GRMZM2G141256] or LOC100273168 [GRMZM2G099696] or LOC100384630 [GRMZM2G053958] or LOC100273168 [GRMZM2G099696] or LOC100274506 [GRMZM2G043602] or LOC100273168 [GRMZM2G099696] or LOC103646607 [GRMZM2G351023] or LOC100272980 [GRMZM5G853065] or LOC100272980 [GRMZM2G141256] or LOC100272980 [GRMZM5G853065] or LOC100384630 [GRMZM2G053958] or LOC100272980 [GRMZM5G853065] or LOC100274506 [GRMZM2G043602] or LOC100272980 [GRMZM5G853065] or LOC103646607 [GRMZM2G351023] or LOC100272980 [GRMZM2G141256] or LOC100384630 [GRMZM2G053958] or LOC100272980 [GRMZM2G141256] or LOC100274506 [GRMZM2G043602] or LOC100272980 [GRMZM2G141256] or LOC103646607 [GRMZM2G351023] or LOC100384630 [GRMZM2G053958] or LOC100274506 [GRMZM2G043602] or LOC100384630 [GRMZM2G053958] or LOC103646607 [GRMZM2G351023] or LOC100274506 [GRMZM2G043602] or LOC103646607 [GRMZM2G351023].
- NAD + Ethanol <-> H+ + NADH + Acetald in the  Bundle sheath plastid. ethanol NAD+ oxidoreductase, encoded by LOC100194367 [GRMZM2G070279] or LOC100284821 [GRMZM2G002304] or LOC100194367 [GRMZM2G070279] or GRMZM2G344911 or LOC100194367 [GRMZM2G070279] or GRMZM2G445384 or LOC100194367 [GRMZM2G070279] or LOC100284583 [GRMZM2G018251] or LOC100194367 [GRMZM2G070279] or GRMZM2G316789 or LOC100194367 [GRMZM2G070279] or LOC103653744 [GRMZM2G374313] or LOC100194367 [GRMZM2G070279] or LOC100281855 [GRMZM2G097981] or LOC100194367 [GRMZM2G070279] or LOC103655008 [GRMZM2G000586] or LOC100194367 [GRMZM2G070279] or LOC103650303 [GRMZM2G403313] or LOC100194367 [GRMZM2G070279] or LOC100273624 [GRMZM2G152258] or LOC100194367 [GRMZM2G070279] or GRMZM2G358051 or LOC100194367 [GRMZM2G070279] or LOC100383092 [GRMZM2G135277] or LOC100194367 [GRMZM2G070279] or GRMZM2G118183 or LOC100194367 [GRMZM2G070279] or GRMZM2G416110 or LOC100194367 [GRMZM2G070279] or LOC100273168 [GRMZM2G099696] or LOC100194367 [GRMZM2G070279] or LOC100272980 [GRMZM5G853065] or LOC100194367 [GRMZM2G070279] or LOC100272980 [GRMZM2G141256] or LOC100194367 [GRMZM2G070279] or LOC100384630 [GRMZM2G053958] or LOC100194367 [GRMZM2G070279] or LOC100274506 [GRMZM2G043602] or LOC100194367 [GRMZM2G070279] or LOC103646607 [GRMZM2G351023] or LOC100284821 [GRMZM2G002304] or GRMZM2G344911 or LOC100284821 [GRMZM2G002304] or GRMZM2G445384 or LOC100284821 [GRMZM2G002304] or LOC100284583 [GRMZM2G018251] or LOC100284821 [GRMZM2G002304] or GRMZM2G316789 or LOC100284821 [GRMZM2G002304] or LOC103653744 [GRMZM2G374313] or LOC100284821 [GRMZM2G002304] or LOC100281855 [GRMZM2G097981] or LOC100284821 [GRMZM2G002304] or LOC103655008 [GRMZM2G000586] or LOC100284821 [GRMZM2G002304] or LOC103650303 [GRMZM2G403313] or LOC100284821 [GRMZM2G002304] or LOC100273624 [GRMZM2G152258] or LOC100284821 [GRMZM2G002304] or GRMZM2G358051 or LOC100284821 [GRMZM2G002304] or LOC100383092 [GRMZM2G135277] or LOC100284821 [GRMZM2G002304] or GRMZM2G118183 or LOC100284821 [GRMZM2G002304] or GRMZM2G416110 or LOC100284821 [GRMZM2G002304] or LOC100273168 [GRMZM2G099696] or LOC100284821 [GRMZM2G002304] or LOC100272980 [GRMZM5G853065] or LOC100284821 [GRMZM2G002304] or LOC100272980 [GRMZM2G141256] or LOC100284821 [GRMZM2G002304] or LOC100384630 [GRMZM2G053958] or LOC100284821 [GRMZM2G002304] or LOC100274506 [GRMZM2G043602] or LOC100284821 [GRMZM2G002304] or LOC103646607 [GRMZM2G351023] or GRMZM2G344911 or GRMZM2G445384 or GRMZM2G344911 or LOC100284583 [GRMZM2G018251] or GRMZM2G344911 or GRMZM2G316789 or GRMZM2G344911 or LOC103653744 [GRMZM2G374313] or GRMZM2G344911 or LOC100281855 [GRMZM2G097981] or GRMZM2G344911 or LOC103655008 [GRMZM2G000586] or GRMZM2G344911 or LOC103650303 [GRMZM2G403313] or GRMZM2G344911 or LOC100273624 [GRMZM2G152258] or GRMZM2G344911 or GRMZM2G358051 or GRMZM2G344911 or LOC100383092 [GRMZM2G135277] or GRMZM2G344911 or GRMZM2G118183 or GRMZM2G344911 or GRMZM2G416110 or GRMZM2G344911 or LOC100273168 [GRMZM2G099696] or GRMZM2G344911 or LOC100272980 [GRMZM5G853065] or GRMZM2G344911 or LOC100272980 [GRMZM2G141256] or GRMZM2G344911 or LOC100384630 [GRMZM2G053958] or GRMZM2G344911 or LOC100274506 [GRMZM2G043602] or GRMZM2G344911 or LOC103646607 [GRMZM2G351023] or GRMZM2G445384 or LOC100284583 [GRMZM2G018251] or GRMZM2G445384 or GRMZM2G316789 or GRMZM2G445384 or LOC103653744 [GRMZM2G374313] or GRMZM2G445384 or LOC100281855 [GRMZM2G097981] or GRMZM2G445384 or LOC103655008 [GRMZM2G000586] or GRMZM2G445384 or LOC103650303 [GRMZM2G403313] or GRMZM2G445384 or LOC100273624 [GRMZM2G152258] or GRMZM2G445384 or GRMZM2G358051 or GRMZM2G445384 or LOC100383092 [GRMZM2G135277] or GRMZM2G445384 or GRMZM2G118183 or GRMZM2G445384 or GRMZM2G416110 or GRMZM2G445384 or LOC100273168 [GRMZM2G099696] or GRMZM2G445384 or LOC100272980 [GRMZM5G853065] or GRMZM2G445384 or LOC100272980 [GRMZM2G141256] or GRMZM2G445384 or LOC100384630 [GRMZM2G053958] or GRMZM2G445384 or LOC100274506 [GRMZM2G043602] or GRMZM2G445384 or LOC103646607 [GRMZM2G351023] or LOC100284583 [GRMZM2G018251] or GRMZM2G316789 or LOC100284583 [GRMZM2G018251] or LOC103653744 [GRMZM2G374313] or LOC100284583 [GRMZM2G018251] or LOC100281855 [GRMZM2G097981] or LOC100284583 [GRMZM2G018251] or LOC103655008 [GRMZM2G000586] or LOC100284583 [GRMZM2G018251] or LOC103650303 [GRMZM2G403313] or LOC100284583 [GRMZM2G018251] or LOC100273624 [GRMZM2G152258] or LOC100284583 [GRMZM2G018251] or GRMZM2G358051 or LOC100284583 [GRMZM2G018251] or LOC100383092 [GRMZM2G135277] or LOC100284583 [GRMZM2G018251] or GRMZM2G118183 or LOC100284583 [GRMZM2G018251] or GRMZM2G416110 or LOC100284583 [GRMZM2G018251] or LOC100273168 [GRMZM2G099696] or LOC100284583 [GRMZM2G018251] or LOC100272980 [GRMZM5G853065] or LOC100284583 [GRMZM2G018251] or LOC100272980 [GRMZM2G141256] or LOC100284583 [GRMZM2G018251] or LOC100384630 [GRMZM2G053958] or LOC100284583 [GRMZM2G018251] or LOC100274506 [GRMZM2G043602] or LOC100284583 [GRMZM2G018251] or LOC103646607 [GRMZM2G351023] or GRMZM2G316789 or LOC103653744 [GRMZM2G374313] or GRMZM2G316789 or LOC100281855 [GRMZM2G097981] or GRMZM2G316789 or LOC103655008 [GRMZM2G000586] or GRMZM2G316789 or LOC103650303 [GRMZM2G403313] or GRMZM2G316789 or LOC100273624 [GRMZM2G152258] or GRMZM2G316789 or GRMZM2G358051 or GRMZM2G316789 or LOC100383092 [GRMZM2G135277] or GRMZM2G316789 or GRMZM2G118183 or GRMZM2G316789 or GRMZM2G416110 or GRMZM2G316789 or LOC100273168 [GRMZM2G099696] or GRMZM2G316789 or LOC100272980 [GRMZM5G853065] or GRMZM2G316789 or LOC100272980 [GRMZM2G141256] or GRMZM2G316789 or LOC100384630 [GRMZM2G053958] or GRMZM2G316789 or LOC100274506 [GRMZM2G043602] or GRMZM2G316789 or LOC103646607 [GRMZM2G351023] or LOC103653744 [GRMZM2G374313] or LOC100281855 [GRMZM2G097981] or LOC103653744 [GRMZM2G374313] or LOC103655008 [GRMZM2G000586] or LOC103653744 [GRMZM2G374313] or LOC103650303 [GRMZM2G403313] or LOC103653744 [GRMZM2G374313] or LOC100273624 [GRMZM2G152258] or LOC103653744 [GRMZM2G374313] or GRMZM2G358051 or LOC103653744 [GRMZM2G374313] or LOC100383092 [GRMZM2G135277] or LOC103653744 [GRMZM2G374313] or GRMZM2G118183 or LOC103653744 [GRMZM2G374313] or GRMZM2G416110 or LOC103653744 [GRMZM2G374313] or LOC100273168 [GRMZM2G099696] or LOC103653744 [GRMZM2G374313] or LOC100272980 [GRMZM5G853065] or LOC103653744 [GRMZM2G374313] or LOC100272980 [GRMZM2G141256] or LOC103653744 [GRMZM2G374313] or LOC100384630 [GRMZM2G053958] or LOC103653744 [GRMZM2G374313] or LOC100274506 [GRMZM2G043602] or LOC103653744 [GRMZM2G374313] or LOC103646607 [GRMZM2G351023] or LOC100281855 [GRMZM2G097981] or LOC103655008 [GRMZM2G000586] or LOC100281855 [GRMZM2G097981] or LOC103650303 [GRMZM2G403313] or LOC100281855 [GRMZM2G097981] or LOC100273624 [GRMZM2G152258] or LOC100281855 [GRMZM2G097981] or GRMZM2G358051 or LOC100281855 [GRMZM2G097981] or LOC100383092 [GRMZM2G135277] or LOC100281855 [GRMZM2G097981] or GRMZM2G118183 or LOC100281855 [GRMZM2G097981] or GRMZM2G416110 or LOC100281855 [GRMZM2G097981] or LOC100273168 [GRMZM2G099696] or LOC100281855 [GRMZM2G097981] or LOC100272980 [GRMZM5G853065] or LOC100281855 [GRMZM2G097981] or LOC100272980 [GRMZM2G141256] or LOC100281855 [GRMZM2G097981] or LOC100384630 [GRMZM2G053958] or LOC100281855 [GRMZM2G097981] or LOC100274506 [GRMZM2G043602] or LOC100281855 [GRMZM2G097981] or LOC103646607 [GRMZM2G351023] or LOC103655008 [GRMZM2G000586] or LOC103650303 [GRMZM2G403313] or LOC103655008 [GRMZM2G000586] or LOC100273624 [GRMZM2G152258] or LOC103655008 [GRMZM2G000586] or GRMZM2G358051 or LOC103655008 [GRMZM2G000586] or LOC100383092 [GRMZM2G135277] or LOC103655008 [GRMZM2G000586] or GRMZM2G118183 or LOC103655008 [GRMZM2G000586] or GRMZM2G416110 or LOC103655008 [GRMZM2G000586] or LOC100273168 [GRMZM2G099696] or LOC103655008 [GRMZM2G000586] or LOC100272980 [GRMZM5G853065] or LOC103655008 [GRMZM2G000586] or LOC100272980 [GRMZM2G141256] or LOC103655008 [GRMZM2G000586] or LOC100384630 [GRMZM2G053958] or LOC103655008 [GRMZM2G000586] or LOC100274506 [GRMZM2G043602] or LOC103655008 [GRMZM2G000586] or LOC103646607 [GRMZM2G351023] or LOC103650303 [GRMZM2G403313] or LOC100273624 [GRMZM2G152258] or LOC103650303 [GRMZM2G403313] or GRMZM2G358051 or LOC103650303 [GRMZM2G403313] or LOC100383092 [GRMZM2G135277] or LOC103650303 [GRMZM2G403313] or GRMZM2G118183 or LOC103650303 [GRMZM2G403313] or GRMZM2G416110 or LOC103650303 [GRMZM2G403313] or LOC100273168 [GRMZM2G099696] or LOC103650303 [GRMZM2G403313] or LOC100272980 [GRMZM5G853065] or LOC103650303 [GRMZM2G403313] or LOC100272980 [GRMZM2G141256] or LOC103650303 [GRMZM2G403313] or LOC100384630 [GRMZM2G053958] or LOC103650303 [GRMZM2G403313] or LOC100274506 [GRMZM2G043602] or LOC103650303 [GRMZM2G403313] or LOC103646607 [GRMZM2G351023] or LOC100273624 [GRMZM2G152258] or GRMZM2G358051 or LOC100273624 [GRMZM2G152258] or LOC100383092 [GRMZM2G135277] or LOC100273624 [GRMZM2G152258] or GRMZM2G118183 or LOC100273624 [GRMZM2G152258] or GRMZM2G416110 or LOC100273624 [GRMZM2G152258] or LOC100273168 [GRMZM2G099696] or LOC100273624 [GRMZM2G152258] or LOC100272980 [GRMZM5G853065] or LOC100273624 [GRMZM2G152258] or LOC100272980 [GRMZM2G141256] or LOC100273624 [GRMZM2G152258] or LOC100384630 [GRMZM2G053958] or LOC100273624 [GRMZM2G152258] or LOC100274506 [GRMZM2G043602] or LOC100273624 [GRMZM2G152258] or LOC103646607 [GRMZM2G351023] or GRMZM2G358051 or LOC100383092 [GRMZM2G135277] or GRMZM2G358051 or GRMZM2G118183 or GRMZM2G358051 or GRMZM2G416110 or GRMZM2G358051 or LOC100273168 [GRMZM2G099696] or GRMZM2G358051 or LOC100272980 [GRMZM5G853065] or GRMZM2G358051 or LOC100272980 [GRMZM2G141256] or GRMZM2G358051 or LOC100384630 [GRMZM2G053958] or GRMZM2G358051 or LOC100274506 [GRMZM2G043602] or GRMZM2G358051 or LOC103646607 [GRMZM2G351023] or LOC100383092 [GRMZM2G135277] or GRMZM2G118183 or LOC100383092 [GRMZM2G135277] or GRMZM2G416110 or LOC100383092 [GRMZM2G135277] or LOC100273168 [GRMZM2G099696] or LOC100383092 [GRMZM2G135277] or LOC100272980 [GRMZM5G853065] or LOC100383092 [GRMZM2G135277] or LOC100272980 [GRMZM2G141256] or LOC100383092 [GRMZM2G135277] or LOC100384630 [GRMZM2G053958] or LOC100383092 [GRMZM2G135277] or LOC100274506 [GRMZM2G043602] or LOC100383092 [GRMZM2G135277] or LOC103646607 [GRMZM2G351023] or GRMZM2G118183 or GRMZM2G416110 or GRMZM2G118183 or LOC100273168 [GRMZM2G099696] or GRMZM2G118183 or LOC100272980 [GRMZM5G853065] or GRMZM2G118183 or LOC100272980 [GRMZM2G141256] or GRMZM2G118183 or LOC100384630 [GRMZM2G053958] or GRMZM2G118183 or LOC100274506 [GRMZM2G043602] or GRMZM2G118183 or LOC103646607 [GRMZM2G351023] or GRMZM2G416110 or LOC100273168 [GRMZM2G099696] or GRMZM2G416110 or LOC100272980 [GRMZM5G853065] or GRMZM2G416110 or LOC100272980 [GRMZM2G141256] or GRMZM2G416110 or LOC100384630 [GRMZM2G053958] or GRMZM2G416110 or LOC100274506 [GRMZM2G043602] or GRMZM2G416110 or LOC103646607 [GRMZM2G351023] or LOC100273168 [GRMZM2G099696] or LOC100272980 [GRMZM5G853065] or LOC100273168 [GRMZM2G099696] or LOC100272980 [GRMZM2G141256] or LOC100273168 [GRMZM2G099696] or LOC100384630 [GRMZM2G053958] or LOC100273168 [GRMZM2G099696] or LOC100274506 [GRMZM2G043602] or LOC100273168 [GRMZM2G099696] or LOC103646607 [GRMZM2G351023] or LOC100272980 [GRMZM5G853065] or LOC100272980 [GRMZM2G141256] or LOC100272980 [GRMZM5G853065] or LOC100384630 [GRMZM2G053958] or LOC100272980 [GRMZM5G853065] or LOC100274506 [GRMZM2G043602] or LOC100272980 [GRMZM5G853065] or LOC103646607 [GRMZM2G351023] or LOC100272980 [GRMZM2G141256] or LOC100384630 [GRMZM2G053958] or LOC100272980 [GRMZM2G141256] or LOC100274506 [GRMZM2G043602] or LOC100272980 [GRMZM2G141256] or LOC103646607 [GRMZM2G351023] or LOC100384630 [GRMZM2G053958] or LOC100274506 [GRMZM2G043602] or LOC100384630 [GRMZM2G053958] or LOC103646607 [GRMZM2G351023] or LOC100274506 [GRMZM2G043602] or LOC103646607 [GRMZM2G351023].